Ketogluconate Metabolism (SMP0461435)

Organism: Bacteroides plebeius
Category: Metabolite Pathway / Metabolic
Propagated by homology from SMP0002017

Description:
The ketogluconate metabolism starts with the degradation of 2,5-didehydro-D-gluconate either through a NADPH dependent 2,5-diketo-D-gluconate reductase resulting in the release of a NADP and 5-dehydro-D-gluconate or through a NADPH dependent 2,5-diketo-D-gluconate reductase protein complex resulting in the release of a NADP and a 2-keto-L-gulonate. The 2-keto-L-gulonate interacts with a NADPH 2-keto-L-gulonate reductase resulting in a NADP and a L-idonate. The L-idonate interacts with a NADP L-idonate 5-dehydrogenase resulting in the release of hydrogen ion, a NADPH and a 5-dehydro-D-gluconate. The 5-dehydro-D-gluconate interacts with a NADPH driven 5-keto-D-gluconate 5-reductase resulting in the release of a NADP and a D-gluconate. The other way to produce D-gluconate is by having 2,5-Didehydro-D-gluconate interacting with a NADPH and hydrogen ion resulting in the release of a NADP and a 2-keto-D-gluconate which then interact with NADPH a 2-keto-D-gluconate reductase resulting in a NADP and a D-gluconate The D-gluconate is phosphorylated by an ATP driven D-gluconate kinase resulting in a ADP, a hydrogen ion and a D-gluconate 6-phosphate. This compound can either join the Entner-Doudoroff pathway or be metabolized by a NADP dependent 6-phosphogluconate dehydrogenase resulting in a NADPH, a carbon dioxide and a D-ribulose 5-phosphate. The Entner-doudoroff pathway is dehydrated by a phosphogluconate dehydratase resulting in a water molecule and a 2-dehydro-3-deoxy-D-gluconate 6-phosphate. This compound then interacts with a 2-keto-3-deoxygluconate 6-phosphate aldolase resulting in a D-glyceraldehyde 3-phosphate and a pyruvic acid. The d-glyceraldehyde 3-phosphate is incorporated into a glycolysis while the pyruvic acid is decarboxylated into acetyl CoA